De Novo Triacylglycerol Biosynthesis TG(20:0/i-19:0/i-18:0) (SMP0034296, PW035198)

Organism: Homo sapiens
Category: Metabolite Pathway / Metabolic

Description:
A triglyceride (TG, triacylglycerol, TAG, or triacylglyceride) is an ester derived from glycerol and three fatty acids. Triglycerides are the main constituents of body fat in humans and other animals, as well as vegetable fat. They are also present in the blood to enable the bidirectional transference of adipose fat and blood glucose from the liver, and are a major component of human skin oils. (Wikipedia) De novo biosynthesis of triglycerides is also known as the phosphatidic acid pathway, and it is mainly associated with the liver and adipose tissue. All membrane-localized enzymes are coloured dark green in the image. First, dihydroxyacetone phosphate (or glycerone phosphate) from glycolysis is used by the cytosolic enzyme glycerol-3-phosphate dehydrogenase [NAD(+)] to synthesize sn-glycerol 3-phosphate. Second, the mitochondrial outer membrane enzyme glycerol-3-phosphate acyltransferase esterifies an acyl-group to the sn-1 position of sn-glycerol 3-phosphate to form 1-acyl-sn-glycerol 3-phosphate (lysophosphatidic acid or LPA). The next three steps are localized to the endoplasmic reticulum membrane. The enzyme 1-acyl-sn-glycerol-3-phosphate acyltransferase converts LPA into phosphatidic acid (1,2-diacyl-sn-glycerol 3-phosphate) by esterifying an acyl-group to the sn-2 position of the glycerol backbone. Next, magnesium-dependent phosphatidate phosphatase catalyzes the conversion of phosphatidic acid into diacylglycerol. Last, the enzyme diacylglycerol O-acyltransferase synthesizes triacylglycerol from diacylglycerol and a fatty acyl-CoA.

Steps:
1. NADH + Dihydroxyacetone phosphate + Hydrogen Ion => NAD + Glycerol 3-phosphate; catalyst: Glycerol-3-phosphate dehydrogenase [NAD(+)], cytoplasmic (GPD1)
2. Eicosanoyl-CoA + Glycerol 3-phosphate => Coenzyme A + LPA(20:0/0:0); catalyst: Glycerol-3-phosphate acyltransferase 1, mitochondrial (GPAM)
3. LPA(20:0/0:0) + Isononadecanoyl-CoA => Coenzyme A + PA(20:0/i-19:0); catalyst: 1-acyl-sn-glycerol-3-phosphate acyltransferase alpha (AGPAT1)
4. PA(20:0/i-19:0) + Water => Phosphate + DG(20:0/i-19:0/0:0); catalyst: Phosphatidate phosphatase LPIN1 (LPIN1)
5. Isooctadecanoyl-CoA + DG(20:0/i-19:0/0:0) => Coenzyme A + TG(20:0/i-19:0/i-18:0); catalyst: Diacylglycerol O-acyltransferase 1 (DGAT1)

Linked pathways:
Glycolysis via Dihydroxyacetone phosphate

Proteins:
Glycerol-3-phosphate acyltransferase 1, mitochondrial (GPAM, Q9HCL2); Glycerol-3-phosphate dehydrogenase [NAD(+)], cytoplasmic (GPD1, P21695); 1-acyl-sn-glycerol-3-phosphate acyltransferase alpha (AGPAT1, Q99943); Diacylglycerol O-acyltransferase 1 (DGAT1, O75907); Phosphatidate phosphatase LPIN1 (LPIN1, Q14693)

Metabolites:
Coenzyme A; DG(20:0/i-19:0/0:0); Dihydroxyacetone phosphate; Eicosanoyl-CoA; Glycerol 3-phosphate; Hydrogen Ion; Isononadecanoyl-CoA; Isooctadecanoyl-CoA; LPA(20:0/0:0); NAD; NADH; PA(20:0/i-19:0); Phosphate; TG(20:0/i-19:0/i-18:0); Water

References:
PMID 18238778, PMID 21873652, PMID 16214399, PMID 8944226, PMID 24549054, PMID 7772607, PMID 14702039, PMID 17974005